AGORA2 Acinetobacter baumannii AB TG27339: Aminosugar metabolism
Organism: Acinetobacter baumannii AB TG27339
7 reactions and 7 genes.

1. Glutamine-Fructose-6-Phosphate Transaminase (GF6PTA), EC 2.6.1.16
   D-Fructose 6-phosphate + L-glutamine => D-Glucosamine 6-phosphate + L-glutamate  (cytosol)
   Genes: 1221287.3.1378.peg

2. UDP-N-Acetylglucosamine Diphosphorylase (UAGDP), EC 2.7.7.23
   N-Acetyl-D-glucosamine 1-phosphate + H+ + UTP => Diphosphate + UDP-N-acetyl-alpha-D-glucosamine(2-)  (cytosol)
   Genes: 1221287.3.1377_5_4.peg

3. UDP-N-acetylglucosamine 2-epimerase (UAG2E), EC 5.1.3.14
   UDP-N-acetyl-alpha-D-glucosamine(2-) <=> UDP-N-acetyl-D-mannosamine  (cytosol)
   Genes: B784_RS0111900

4. UDP-N-acetyl-D-glucosamine 2-epimerase (Hydrolysis) (UAG2EMA), EC 3.2.1.183, 5.1.3.14, 5.1.3.7
   H2O + UDP-N-acetyl-alpha-D-glucosamine(2-) <=> N-acetyl-D-mannosamine + H+ + UDP  (cytosol)
   Genes: B784_RS0111900

5. UDP-N-Acetylglucosamine 4-Epimerase (UAG4E), EC 5.1.3.7
   UDP-N-acetyl-alpha-D-glucosamine(2-) <=> UDP-N-acetyl-D-galactosamine(2-)  (cytosol)
   Genes: B784_RS0119200 or B784_RS0104440

6. UDP-N-acetylglucosamine acyltransferase (UAGAAT), EC 2.3.1.129
   (R)-3-Hydroxytetradecanoyl-[acyl-carrier protein] + UDP-N-acetyl-alpha-D-glucosamine(2-) <=> acyl carrier protein + UDP-3-O-(3-hydroxytetradecanoyl)-N-acetylglucosamine  (cytosol)
   Genes: B784_RS0104560

7. UDP-N-acetylglucosamine 1-carboxyvinyltransferase (EC 2.5.1.7) (UAGCVT_r)
   Phosphoenolpyruvate + UDP-N-acetyl-alpha-D-glucosamine(2-) <=> phosphate + UDP-N-acetyl-3-O-(1-carboxyvinyl)-D-glucosamine  (cytosol)
   Genes: B784_RS0112530

Genes: 1221287.3.1378.peg, B784_RS0111900, B784_RS0119200, B784_RS0104440, B784_RS0104560, B784_RS0112530, 1221287.3.1377_5_4.peg